ecHuman-GEM-isozyme (HanhanXioyoge/ECOMAP): Reactions with no subsystem (part 55 of 94)
Organism: Homo sapiens
22044 reactions and 1890 genes.

13254. cholesterol-ester pool formation and breakdown
   cholesterol-ester pool -> 0.0004 cholesterol-ester-10,13,16,19-docosa + 0.0004 cholesterol-ester-10,13,16-docosa + 0.0004 cholesterol-ester-10-hepta + 0.0004 cholesterol-ester-11,14,17-eico + 0.0004 cholesterol-ester-11,14-eicosa + 0.0004 cholesterol-ester-11-docose + 0.0004 cholesterol-ester-11-eico + 0.0004 cholesterol-ester-12,15,18,21-tetracosa + 0.0004 cholesterol-ester-13,16,19-doco + 0.0004 cholesterol-ester-13,16-docosa + 0.0004 cholesterol-ester-13-docose + 0.0004 cholesterol-ester-13-eicose + 0.0004 cholesterol-ester-13-octade + 0.0004 cholesterol-ester-15-tetra + 0.0278 cholesterol-ester-4,7,10,13,16,19-doco + 0.0038 cholesterol-ester-4,7,10,13,16-docosa + 0.0116 cholesterol-ester-5,8,11,14,17-eico + 0.0004 cholesterol-ester-5,8,11-eico + 0.0004 cholesterol-ester-5-tetra + 0.0004 cholesterol-ester-6,9,12,15,18,21-tetra + 0.0004 cholesterol-ester-6,9,12,15,18-tetraco + 0.0025 cholesterol-ester-6,9,12,15-octa + 0.0004 cholesterol-ester-6,9-octa + 0.0059 cholesterol-ester-7,10,13,16,19-docosa + 0.0014 cholesterol-ester-7,10,13,16-docosa + 0.0004 cholesterol-ester-7-hexa + 0.0004 cholesterol-ester-7-octade + 0.0004 cholesterol-ester-7-tetrade + 0.0115 cholesterol-ester-8,11,14,17-eico + 0.0004 cholesterol-ester-8,11-eico + 0.0004 cholesterol-ester-9,12,15,18,21-tetra + 0.0004 cholesterol-ester-9,12,15,18-tetraco + 0.0004 cholesterol-ester-9-eicose + 0.0004 cholesterol-ester-9-heptade + 0.0004 cholesterol-ester-9-octa + 0.0004 cholesterol-ester-9-tetrade + 0.1083 cholesterol-ester-arach + 0.025 cholesterol-ester-cis-vac + 0.0215 cholesterol-ester-dihomo-gamma + 0.0004 cholesterol-ester-docosa + 0.0004 cholesterol-ester-eico + 0.0029 cholesterol-ester-gamma-lin + 0.0004 cholesterol-ester-heneico + 0.0004 cholesterol-ester-hepta + 0.0004 cholesterol-ester-hexacosa + 0.0004 cholesterol-ester-hexecose + 0.0004 cholesterol-ester-laur + 0.1915 cholesterol-ester-lin + 0.0084 cholesterol-ester-linolen + 0.0133 cholesterol-ester-myrist + 0.0004 cholesterol-ester-nanode + 0.1545 cholesterol-ester-ol + 0.222 cholesterol-ester-palm + 0.0219 cholesterol-ester-palmn + 0.0004 cholesterol-ester-penta + 0.1498 cholesterol-ester-stea + 0.0004 cholesterol-ester-tetraco + 0.0004 cholesterol-ester-trico + 0.0004 cholesterol-ester-tridec  (endoplasmic reticulum)

13255. Steryl-ester acylhydrolase, EC 3.1.1.13
   cholesterol-ester-10,13,16,19-docosa + H2O -> 10,13,16,19-docosatetraenoic acid + cholesterol + H+  (endoplasmic reticulum)
   Genes: LIPA

13256. Acyl-CoA:cholesterol O-acyltransferase, EC 2.3.1.26
   cholesterol + palmitoleoyl-CoA -> cholesterol-ester-palmn + CoA  (endoplasmic reticulum)
   Genes: SOAT2

13257. Acyl-CoA:cholesterol O-acyltransferase, EC 2.3.1.26
   cholesterol + heptadecanoyl-CoA -> cholesterol-ester-hepta + CoA  (endoplasmic reticulum)
   Genes: SOAT1

13258. Steryl-ester acylhydrolase, EC 3.1.1.13
   cholesterol-ester-hepta + H2O -> cholesterol + H+ + margaric acid  (endoplasmic reticulum)
   Genes: LIPA

13259. Acyl-CoA:cholesterol O-acyltransferase, EC 2.3.1.26
   cholesterol + heptadecanoyl-CoA -> cholesterol-ester-hepta + CoA  (endoplasmic reticulum)
   Genes: SOAT2

13260. Steryl-ester acylhydrolase, EC 3.1.1.13
   cholesterol-ester-hepta + H2O -> cholesterol + H+ + margaric acid  (endoplasmic reticulum)
   Genes: CEL

13261. Acyl-CoA:cholesterol O-acyltransferase, EC 2.3.1.26
   (10Z)-heptadecenoyl-CoA + cholesterol -> cholesterol-ester-10-hepta + CoA  (endoplasmic reticulum)
   Genes: SOAT2

13262. Steryl-ester acylhydrolase, EC 3.1.1.13
   cholesterol-ester-10-hepta + H2O -> (10Z)-heptadecenoic acid + cholesterol + H+  (endoplasmic reticulum)
   Genes: CEL

13263. Acyl-CoA:cholesterol O-acyltransferase, EC 2.3.1.26
   9-heptadecenoyl-CoA + cholesterol -> cholesterol-ester-9-heptade + CoA  (endoplasmic reticulum)
   Genes: SOAT1

13264. Steryl-ester acylhydrolase, EC 3.1.1.13
   cholesterol-ester-9-heptade + H2O -> 9-heptadecylenic acid + cholesterol + H+  (endoplasmic reticulum)
   Genes: LIPA

13265. (reversible), EC 6.2.1.3
   9-heptadecylenic acid + ATP + CoA -> 9-heptadecenoyl-CoA + AMP + PPi  (endoplasmic reticulum)
   Genes: ACSL4

13266. MAR02816, EC 2.3.1.7
   9-heptadecenoyl-CoA + L-carnitine -> CoA + heptadecenoylcarnitine(8)  (endoplasmic reticulum)
   Genes: CRAT

13267. (reversible), EC 2.3.1.7
   CoA + heptadecenoylcarnitine(8) -> 9-heptadecenoyl-CoA + L-carnitine  (endoplasmic reticulum)
   Genes: CRAT

13268. MAR02956_EXP_1, EC 6.2.1.3
   9-heptadecenoyl-CoA + AMP + PPi -> 9-heptadecylenic acid + ATP + CoA  (endoplasmic reticulum)
   Genes: ACSL4

13269. (reversible), EC 6.2.1.3
   9-heptadecylenic acid + ATP + CoA -> 9-heptadecenoyl-CoA + AMP + PPi  (endoplasmic reticulum)
   Genes: ACSBG1

13270. MAR02956_EXP_2, EC 6.2.1.3
   9-heptadecenoyl-CoA + AMP + PPi -> 9-heptadecylenic acid + ATP + CoA  (endoplasmic reticulum)
   Genes: ACSBG1

13271. (reversible), EC 6.2.1.3
   9-heptadecylenic acid + ATP + CoA -> 9-heptadecenoyl-CoA + AMP + PPi  (endoplasmic reticulum)
   Genes: ACSL3

13272. MAR02956_EXP_3, EC 6.2.1.3
   9-heptadecenoyl-CoA + AMP + PPi -> 9-heptadecylenic acid + ATP + CoA  (endoplasmic reticulum)
   Genes: ACSL3

13273. (reversible), EC 6.2.1.3
   9-heptadecylenic acid + ATP + CoA -> 9-heptadecenoyl-CoA + AMP + PPi  (endoplasmic reticulum)
   Genes: ACSBG2

13274. MAR02956_EXP_4, EC 6.2.1.3
   9-heptadecenoyl-CoA + AMP + PPi -> 9-heptadecylenic acid + ATP + CoA  (endoplasmic reticulum)
   Genes: ACSBG2

13275. (reversible), EC 6.2.1.3
   9-heptadecylenic acid + ATP + CoA -> 9-heptadecenoyl-CoA + AMP + PPi  (endoplasmic reticulum)
   Genes: SLC27A2

13276. MAR02956_EXP_5, EC 6.2.1.3
   9-heptadecenoyl-CoA + AMP + PPi -> 9-heptadecylenic acid + ATP + CoA  (endoplasmic reticulum)
   Genes: SLC27A2

13277. (reversible), EC 6.2.1.3
   9-heptadecylenic acid + ATP + CoA -> 9-heptadecenoyl-CoA + AMP + PPi  (endoplasmic reticulum)
   Genes: ACSL1

13278. MAR02956_EXP_6, EC 6.2.1.3
   9-heptadecenoyl-CoA + AMP + PPi -> 9-heptadecylenic acid + ATP + CoA  (endoplasmic reticulum)
   Genes: ACSL1

13279. (reversible), EC 6.2.1.3
   9-heptadecylenic acid + ATP + CoA -> 9-heptadecenoyl-CoA + AMP + PPi  (endoplasmic reticulum)
   Genes: ACSL6

13280. MAR02956_EXP_7, EC 6.2.1.3
   9-heptadecenoyl-CoA + AMP + PPi -> 9-heptadecylenic acid + ATP + CoA  (endoplasmic reticulum)
   Genes: ACSL6

13281. (reversible), EC 6.2.1.3
   9-heptadecylenic acid + ATP + CoA -> 9-heptadecenoyl-CoA + AMP + PPi  (endoplasmic reticulum)
   Genes: ACSL5

13282. MAR02956_EXP_8, EC 6.2.1.3
   9-heptadecenoyl-CoA + AMP + PPi -> 9-heptadecylenic acid + ATP + CoA  (endoplasmic reticulum)
   Genes: ACSL5

13283. Acyl-CoA:cholesterol O-acyltransferase, EC 2.3.1.26
   9-heptadecenoyl-CoA + cholesterol -> cholesterol-ester-9-heptade + CoA  (endoplasmic reticulum)
   Genes: SOAT2

13284. Steryl-ester acylhydrolase, EC 3.1.1.13
   cholesterol-ester-9-heptade + H2O -> 9-heptadecylenic acid + cholesterol + H+  (endoplasmic reticulum)
   Genes: CEL

13285. Acyl-CoA:cholesterol O-acyltransferase, EC 2.3.1.26
   cholesterol + stearoyl-CoA -> cholesterol-ester-stea + CoA  (endoplasmic reticulum)
   Genes: SOAT1

13286. Steryl-ester acylhydrolase, EC 3.1.1.13
   cholesterol-ester-stea + H2O -> cholesterol + H+ + stearate  (endoplasmic reticulum)
   Genes: LIPA

13287. Acyl-CoA:cholesterol O-acyltransferase, EC 2.3.1.26
   cholesterol + stearoyl-CoA -> cholesterol-ester-stea + CoA  (endoplasmic reticulum)
   Genes: SOAT2

13288. Steryl-ester acylhydrolase, EC 3.1.1.13
   cholesterol-ester-stea + H2O -> cholesterol + H+ + stearate  (endoplasmic reticulum)
   Genes: CEL

13289. Acyl-CoA:cholesterol O-acyltransferase, EC 2.3.1.26
   (13Z)-octadecenoyl-CoA + cholesterol -> cholesterol-ester-13-octade + CoA  (endoplasmic reticulum)
   Genes: SOAT1

13290. Steryl-ester acylhydrolase, EC 3.1.1.13
   cholesterol-ester-13-octade + H2O -> (13Z)-octadecenoic acid + cholesterol + H+  (endoplasmic reticulum)
   Genes: LIPA

13291. MAR02962_EXP_1, EC 6.2.1.3
   (13Z)-octadecenoic acid + ATP + CoA -> (13Z)-octadecenoyl-CoA + AMP + PPi  (endoplasmic reticulum)
   Genes: ACSL4

13292. MAR02822, EC 2.3.1.7
   (13Z)-octadecenoyl-CoA + L-carnitine -> CoA + octadecenoylcarnitine(5)  (endoplasmic reticulum)
   Genes: CRAT

13293. (reversible), EC 2.3.1.7
   CoA + octadecenoylcarnitine(5) -> (13Z)-octadecenoyl-CoA + L-carnitine  (endoplasmic reticulum)
   Genes: CRAT

13294. (reversible), EC 6.2.1.3
   (13Z)-octadecenoyl-CoA + AMP + PPi -> (13Z)-octadecenoic acid + ATP + CoA  (endoplasmic reticulum)
   Genes: ACSL4

13295. MAR02962_EXP_2, EC 6.2.1.3
   (13Z)-octadecenoic acid + ATP + CoA -> (13Z)-octadecenoyl-CoA + AMP + PPi  (endoplasmic reticulum)
   Genes: ACSBG1

13296. (reversible), EC 6.2.1.3
   (13Z)-octadecenoyl-CoA + AMP + PPi -> (13Z)-octadecenoic acid + ATP + CoA  (endoplasmic reticulum)
   Genes: ACSBG1

13297. MAR02962_EXP_3, EC 6.2.1.3
   (13Z)-octadecenoic acid + ATP + CoA -> (13Z)-octadecenoyl-CoA + AMP + PPi  (endoplasmic reticulum)
   Genes: ACSL3

13298. (reversible), EC 6.2.1.3
   (13Z)-octadecenoyl-CoA + AMP + PPi -> (13Z)-octadecenoic acid + ATP + CoA  (endoplasmic reticulum)
   Genes: ACSL3

13299. MAR02962_EXP_4, EC 6.2.1.3
   (13Z)-octadecenoic acid + ATP + CoA -> (13Z)-octadecenoyl-CoA + AMP + PPi  (endoplasmic reticulum)
   Genes: ACSBG2

13300. (reversible), EC 6.2.1.3
   (13Z)-octadecenoyl-CoA + AMP + PPi -> (13Z)-octadecenoic acid + ATP + CoA  (endoplasmic reticulum)
   Genes: ACSBG2

13301. MAR02962_EXP_5, EC 6.2.1.3
   (13Z)-octadecenoic acid + ATP + CoA -> (13Z)-octadecenoyl-CoA + AMP + PPi  (endoplasmic reticulum)
   Genes: SLC27A2

13302. (reversible), EC 6.2.1.3
   (13Z)-octadecenoyl-CoA + AMP + PPi -> (13Z)-octadecenoic acid + ATP + CoA  (endoplasmic reticulum)
   Genes: SLC27A2

13303. MAR02962_EXP_6, EC 6.2.1.3
   (13Z)-octadecenoic acid + ATP + CoA -> (13Z)-octadecenoyl-CoA + AMP + PPi  (endoplasmic reticulum)
   Genes: ACSL1

13304. (reversible), EC 6.2.1.3
   (13Z)-octadecenoyl-CoA + AMP + PPi -> (13Z)-octadecenoic acid + ATP + CoA  (endoplasmic reticulum)
   Genes: ACSL1

13305. MAR02962_EXP_7, EC 6.2.1.3
   (13Z)-octadecenoic acid + ATP + CoA -> (13Z)-octadecenoyl-CoA + AMP + PPi  (endoplasmic reticulum)
   Genes: ACSL6

13306. (reversible), EC 6.2.1.3
   (13Z)-octadecenoyl-CoA + AMP + PPi -> (13Z)-octadecenoic acid + ATP + CoA  (endoplasmic reticulum)
   Genes: ACSL6

13307. MAR02962_EXP_8, EC 6.2.1.3
   (13Z)-octadecenoic acid + ATP + CoA -> (13Z)-octadecenoyl-CoA + AMP + PPi  (endoplasmic reticulum)
   Genes: ACSL5

13308. (reversible), EC 6.2.1.3
   (13Z)-octadecenoyl-CoA + AMP + PPi -> (13Z)-octadecenoic acid + ATP + CoA  (endoplasmic reticulum)
   Genes: ACSL5

13309. Acyl-CoA:cholesterol O-acyltransferase, EC 2.3.1.26
   (13Z)-octadecenoyl-CoA + cholesterol -> cholesterol-ester-13-octade + CoA  (endoplasmic reticulum)
   Genes: SOAT2

13310. Steryl-ester acylhydrolase, EC 3.1.1.13
   cholesterol-ester-13-octade + H2O -> (13Z)-octadecenoic acid + cholesterol + H+  (endoplasmic reticulum)
   Genes: CEL

13311. Acyl-CoA:cholesterol O-acyltransferase, EC 2.3.1.26
   cholesterol + cis-vaccenoyl-CoA -> cholesterol-ester-cis-vac + CoA  (endoplasmic reticulum)
   Genes: SOAT1

13312. Steryl-ester acylhydrolase, EC 3.1.1.13
   cholesterol-ester-cis-vac + H2O -> cholesterol + cis-vaccenic acid + H+  (endoplasmic reticulum)
   Genes: LIPA

13313. Acyl-CoA:cholesterol O-acyltransferase, EC 2.3.1.26
   cholesterol + cis-vaccenoyl-CoA -> cholesterol-ester-cis-vac + CoA  (endoplasmic reticulum)
   Genes: SOAT2

13314. Steryl-ester acylhydrolase, EC 3.1.1.13
   cholesterol-ester-cis-vac + H2O -> cholesterol + cis-vaccenic acid + H+  (endoplasmic reticulum)
   Genes: CEL

13315. Acyl-CoA:cholesterol O-acyltransferase, EC 2.3.1.26
   cholesterol + oleoyl-CoA -> cholesterol-ester-ol + CoA  (endoplasmic reticulum)
   Genes: SOAT1

13316. Steryl-ester acylhydrolase, EC 3.1.1.13
   cholesterol-ester-ol + H2O -> cholesterol + H+ + oleate  (endoplasmic reticulum)
   Genes: LIPA

13317. Acyl-CoA:cholesterol O-acyltransferase, EC 2.3.1.26
   cholesterol + oleoyl-CoA -> cholesterol-ester-ol + CoA  (endoplasmic reticulum)
   Genes: SOAT2

13318. Steryl-ester acylhydrolase, EC 3.1.1.13
   cholesterol-ester-ol + H2O -> cholesterol + H+ + oleate  (endoplasmic reticulum)
   Genes: CEL

13319. Acyl-CoA:cholesterol O-acyltransferase, EC 2.3.1.26
   (9E)-octadecenoyl-CoA + cholesterol -> cholesterol-ester-9-octa + CoA  (endoplasmic reticulum)
   Genes: SOAT1

13320. Steryl-ester acylhydrolase, EC 3.1.1.13
   cholesterol-ester-9-octa + H2O -> cholesterol + elaidate + H+  (endoplasmic reticulum)
   Genes: LIPA

13321. Acyl-CoA:cholesterol O-acyltransferase, EC 2.3.1.26
   (9E)-octadecenoyl-CoA + cholesterol -> cholesterol-ester-9-octa + CoA  (endoplasmic reticulum)
   Genes: SOAT2

13322. Steryl-ester acylhydrolase, EC 3.1.1.13
   cholesterol-ester-9-octa + H2O -> cholesterol + elaidate + H+  (endoplasmic reticulum)
   Genes: CEL

13323. Acyl-CoA:cholesterol O-acyltransferase, EC 2.3.1.26
   (7Z)-octadecenoyl-CoA + cholesterol -> cholesterol-ester-7-octade + CoA  (endoplasmic reticulum)
   Genes: SOAT1

13324. Steryl-ester acylhydrolase, EC 3.1.1.13
   cholesterol-ester-7-octade + H2O -> (7Z)-octadecenoic acid + cholesterol + H+  (endoplasmic reticulum)
   Genes: LIPA

13325. Acyl-CoA:cholesterol O-acyltransferase, EC 2.3.1.26
   (7Z)-octadecenoyl-CoA + cholesterol -> cholesterol-ester-7-octade + CoA  (endoplasmic reticulum)
   Genes: SOAT2

13326. Steryl-ester acylhydrolase, EC 3.1.1.13
   cholesterol-ester-7-octade + H2O -> (7Z)-octadecenoic acid + cholesterol + H+  (endoplasmic reticulum)
   Genes: CEL

13327. Acyl-CoA:cholesterol O-acyltransferase, EC 2.3.1.26
   (6Z,9Z)-octadecadienoyl-CoA + cholesterol -> cholesterol-ester-6,9-octa + CoA  (endoplasmic reticulum)
   Genes: SOAT1

13328. Steryl-ester acylhydrolase, EC 3.1.1.13
   cholesterol-ester-6,9-octa + H2O -> (6Z,9Z)-octadecadienoic acid + cholesterol + H+  (endoplasmic reticulum)
   Genes: LIPA

13329. MAR02964_EXP_1, EC 6.2.1.3
   (6Z,9Z)-octadecadienoic acid + ATP + CoA -> (6Z,9Z)-octadecadienoyl-CoA + AMP + PPi  (endoplasmic reticulum)
   Genes: ACSL4

13330. (reversible), EC 6.2.1.3
   (6Z,9Z)-octadecadienoyl-CoA + AMP + PPi -> (6Z,9Z)-octadecadienoic acid + ATP + CoA  (endoplasmic reticulum)
   Genes: ACSL4

13331. MAR02964_EXP_2, EC 6.2.1.3
   (6Z,9Z)-octadecadienoic acid + ATP + CoA -> (6Z,9Z)-octadecadienoyl-CoA + AMP + PPi  (endoplasmic reticulum)
   Genes: ACSBG1

13332. (reversible), EC 6.2.1.3
   (6Z,9Z)-octadecadienoyl-CoA + AMP + PPi -> (6Z,9Z)-octadecadienoic acid + ATP + CoA  (endoplasmic reticulum)
   Genes: ACSBG1

13333. MAR02964_EXP_3, EC 6.2.1.3
   (6Z,9Z)-octadecadienoic acid + ATP + CoA -> (6Z,9Z)-octadecadienoyl-CoA + AMP + PPi  (endoplasmic reticulum)
   Genes: ACSL3

13334. (reversible), EC 6.2.1.3
   (6Z,9Z)-octadecadienoyl-CoA + AMP + PPi -> (6Z,9Z)-octadecadienoic acid + ATP + CoA  (endoplasmic reticulum)
   Genes: ACSL3

13335. MAR02964_EXP_4, EC 6.2.1.3
   (6Z,9Z)-octadecadienoic acid + ATP + CoA -> (6Z,9Z)-octadecadienoyl-CoA + AMP + PPi  (endoplasmic reticulum)
   Genes: ACSBG2

13336. (reversible), EC 6.2.1.3
   (6Z,9Z)-octadecadienoyl-CoA + AMP + PPi -> (6Z,9Z)-octadecadienoic acid + ATP + CoA  (endoplasmic reticulum)
   Genes: ACSBG2

13337. MAR02964_EXP_5, EC 6.2.1.3
   (6Z,9Z)-octadecadienoic acid + ATP + CoA -> (6Z,9Z)-octadecadienoyl-CoA + AMP + PPi  (endoplasmic reticulum)
   Genes: SLC27A2

13338. (reversible), EC 6.2.1.3
   (6Z,9Z)-octadecadienoyl-CoA + AMP + PPi -> (6Z,9Z)-octadecadienoic acid + ATP + CoA  (endoplasmic reticulum)
   Genes: SLC27A2

13339. MAR02964_EXP_6, EC 6.2.1.3
   (6Z,9Z)-octadecadienoic acid + ATP + CoA -> (6Z,9Z)-octadecadienoyl-CoA + AMP + PPi  (endoplasmic reticulum)
   Genes: ACSL1

13340. (reversible), EC 6.2.1.3
   (6Z,9Z)-octadecadienoyl-CoA + AMP + PPi -> (6Z,9Z)-octadecadienoic acid + ATP + CoA  (endoplasmic reticulum)
   Genes: ACSL1

13341. MAR02964_EXP_7, EC 6.2.1.3
   (6Z,9Z)-octadecadienoic acid + ATP + CoA -> (6Z,9Z)-octadecadienoyl-CoA + AMP + PPi  (endoplasmic reticulum)
   Genes: ACSL6

13342. (reversible), EC 6.2.1.3
   (6Z,9Z)-octadecadienoyl-CoA + AMP + PPi -> (6Z,9Z)-octadecadienoic acid + ATP + CoA  (endoplasmic reticulum)
   Genes: ACSL6

13343. MAR02964_EXP_8, EC 6.2.1.3
   (6Z,9Z)-octadecadienoic acid + ATP + CoA -> (6Z,9Z)-octadecadienoyl-CoA + AMP + PPi  (endoplasmic reticulum)
   Genes: ACSL5

13344. (reversible), EC 6.2.1.3
   (6Z,9Z)-octadecadienoyl-CoA + AMP + PPi -> (6Z,9Z)-octadecadienoic acid + ATP + CoA  (endoplasmic reticulum)
   Genes: ACSL5

13345. Acyl-CoA:cholesterol O-acyltransferase, EC 2.3.1.26
   (6Z,9Z)-octadecadienoyl-CoA + cholesterol -> cholesterol-ester-6,9-octa + CoA  (endoplasmic reticulum)
   Genes: SOAT2

13346. Steryl-ester acylhydrolase, EC 3.1.1.13
   cholesterol-ester-6,9-octa + H2O -> (6Z,9Z)-octadecadienoic acid + cholesterol + H+  (endoplasmic reticulum)
   Genes: CEL

13347. Acyl-CoA:cholesterol O-acyltransferase, EC 2.3.1.26
   cholesterol + nonadecanoyl-CoA -> cholesterol-ester-nanode + CoA  (endoplasmic reticulum)
   Genes: SOAT1

13348. Steryl-ester acylhydrolase, EC 3.1.1.13
   cholesterol-ester-nanode + H2O -> cholesterol + H+ + nonadecylic acid  (endoplasmic reticulum)
   Genes: LIPA

13349. Acyl-CoA:cholesterol O-acyltransferase, EC 2.3.1.26
   cholesterol + nonadecanoyl-CoA -> cholesterol-ester-nanode + CoA  (endoplasmic reticulum)
   Genes: SOAT2

13350. Steryl-ester acylhydrolase, EC 3.1.1.13
   cholesterol-ester-nanode + H2O -> cholesterol + H+ + nonadecylic acid  (endoplasmic reticulum)
   Genes: CEL

13351. Acyl-CoA:cholesterol O-acyltransferase, EC 2.3.1.26
   cholesterol + eicosanoyl-CoA -> cholesterol-ester-eico + CoA  (endoplasmic reticulum)
   Genes: SOAT1

13352. Steryl-ester acylhydrolase, EC 3.1.1.13
   cholesterol-ester-eico + H2O -> cholesterol + eicosanoate + H+  (endoplasmic reticulum)
   Genes: LIPA

13353. Acyl-CoA:cholesterol O-acyltransferase, EC 2.3.1.26
   cholesterol + eicosanoyl-CoA -> cholesterol-ester-eico + CoA  (endoplasmic reticulum)
   Genes: SOAT2

13354. Steryl-ester acylhydrolase, EC 3.1.1.13
   cholesterol-ester-eico + H2O -> cholesterol + eicosanoate + H+  (endoplasmic reticulum)
   Genes: CEL

13355. Acyl-CoA:cholesterol O-acyltransferase, EC 2.3.1.26
   (13Z)-eicosenoyl-CoA + cholesterol -> cholesterol-ester-13-eicose + CoA  (endoplasmic reticulum)
   Genes: SOAT1

13356. Steryl-ester acylhydrolase, EC 3.1.1.13
   cholesterol-ester-13-eicose + H2O -> (13Z)-eicosenoic acid + cholesterol + H+  (endoplasmic reticulum)
   Genes: LIPA

13357. MAR02968_EXP_1, EC 6.2.1.3
   (13Z)-eicosenoic acid + ATP + CoA -> (13Z)-eicosenoyl-CoA + AMP + PPi  (endoplasmic reticulum)
   Genes: ACSL4

13358. MAR02844, EC 2.3.1.7
   (13Z)-eicosenoyl-CoA + L-carnitine -> CoA + eicosenoylcarnitine(7)  (endoplasmic reticulum)
   Genes: CRAT

13359. (reversible), EC 2.3.1.7
   CoA + eicosenoylcarnitine(7) -> (13Z)-eicosenoyl-CoA + L-carnitine  (endoplasmic reticulum)
   Genes: CRAT

13360. (reversible), EC 6.2.1.3
   (13Z)-eicosenoyl-CoA + AMP + PPi -> (13Z)-eicosenoic acid + ATP + CoA  (endoplasmic reticulum)
   Genes: ACSL4

13361. MAR02968_EXP_2, EC 6.2.1.3
   (13Z)-eicosenoic acid + ATP + CoA -> (13Z)-eicosenoyl-CoA + AMP + PPi  (endoplasmic reticulum)
   Genes: ACSBG1

13362. (reversible), EC 6.2.1.3
   (13Z)-eicosenoyl-CoA + AMP + PPi -> (13Z)-eicosenoic acid + ATP + CoA  (endoplasmic reticulum)
   Genes: ACSBG1

13363. MAR02968_EXP_3, EC 6.2.1.3
   (13Z)-eicosenoic acid + ATP + CoA -> (13Z)-eicosenoyl-CoA + AMP + PPi  (endoplasmic reticulum)
   Genes: ACSL3

13364. (reversible), EC 6.2.1.3
   (13Z)-eicosenoyl-CoA + AMP + PPi -> (13Z)-eicosenoic acid + ATP + CoA  (endoplasmic reticulum)
   Genes: ACSL3

13365. MAR02968_EXP_4, EC 6.2.1.3
   (13Z)-eicosenoic acid + ATP + CoA -> (13Z)-eicosenoyl-CoA + AMP + PPi  (endoplasmic reticulum)
   Genes: ACSBG2

13366. (reversible), EC 6.2.1.3
   (13Z)-eicosenoyl-CoA + AMP + PPi -> (13Z)-eicosenoic acid + ATP + CoA  (endoplasmic reticulum)
   Genes: ACSBG2

13367. MAR02968_EXP_5, EC 6.2.1.3
   (13Z)-eicosenoic acid + ATP + CoA -> (13Z)-eicosenoyl-CoA + AMP + PPi  (endoplasmic reticulum)
   Genes: SLC27A2

13368. (reversible), EC 6.2.1.3
   (13Z)-eicosenoyl-CoA + AMP + PPi -> (13Z)-eicosenoic acid + ATP + CoA  (endoplasmic reticulum)
   Genes: SLC27A2

13369. MAR02968_EXP_6, EC 6.2.1.3
   (13Z)-eicosenoic acid + ATP + CoA -> (13Z)-eicosenoyl-CoA + AMP + PPi  (endoplasmic reticulum)
   Genes: ACSL1

13370. (reversible), EC 6.2.1.3
   (13Z)-eicosenoyl-CoA + AMP + PPi -> (13Z)-eicosenoic acid + ATP + CoA  (endoplasmic reticulum)
   Genes: ACSL1

13371. MAR02968_EXP_7, EC 6.2.1.3
   (13Z)-eicosenoic acid + ATP + CoA -> (13Z)-eicosenoyl-CoA + AMP + PPi  (endoplasmic reticulum)
   Genes: ACSL6

13372. (reversible), EC 6.2.1.3
   (13Z)-eicosenoyl-CoA + AMP + PPi -> (13Z)-eicosenoic acid + ATP + CoA  (endoplasmic reticulum)
   Genes: ACSL6

13373. MAR02968_EXP_8, EC 6.2.1.3
   (13Z)-eicosenoic acid + ATP + CoA -> (13Z)-eicosenoyl-CoA + AMP + PPi  (endoplasmic reticulum)
   Genes: ACSL5

13374. (reversible), EC 6.2.1.3
   (13Z)-eicosenoyl-CoA + AMP + PPi -> (13Z)-eicosenoic acid + ATP + CoA  (endoplasmic reticulum)
   Genes: ACSL5

13375. Acyl-CoA:cholesterol O-acyltransferase, EC 2.3.1.26
   (13Z)-eicosenoyl-CoA + cholesterol -> cholesterol-ester-13-eicose + CoA  (endoplasmic reticulum)
   Genes: SOAT2

13376. Steryl-ester acylhydrolase, EC 3.1.1.13
   cholesterol-ester-13-eicose + H2O -> (13Z)-eicosenoic acid + cholesterol + H+  (endoplasmic reticulum)
   Genes: CEL

13377. Acyl-CoA:cholesterol O-acyltransferase, EC 2.3.1.26
   (11Z)-eicosenoyl-CoA + cholesterol -> cholesterol-ester-11-eico + CoA  (endoplasmic reticulum)
   Genes: SOAT1

13378. Steryl-ester acylhydrolase, EC 3.1.1.13
   cholesterol-ester-11-eico + H2O -> cholesterol + cis-gondoic acid + H+  (endoplasmic reticulum)
   Genes: LIPA

13379. Acyl-CoA:cholesterol O-acyltransferase, EC 2.3.1.26
   (11Z)-eicosenoyl-CoA + cholesterol -> cholesterol-ester-11-eico + CoA  (endoplasmic reticulum)
   Genes: SOAT2

13380. Steryl-ester acylhydrolase, EC 3.1.1.13
   cholesterol-ester-11-eico + H2O -> cholesterol + cis-gondoic acid + H+  (endoplasmic reticulum)
   Genes: CEL

13381. Acyl-CoA:cholesterol O-acyltransferase, EC 2.3.1.26
   9-eicosenoyl-CoA + cholesterol -> cholesterol-ester-9-eicose + CoA  (endoplasmic reticulum)
   Genes: SOAT1

13382. Steryl-ester acylhydrolase, EC 3.1.1.13
   cholesterol-ester-9-eicose + H2O -> 9-eicosenoic acid + cholesterol + H+  (endoplasmic reticulum)
   Genes: LIPA

13383. MAR02969_EXP_1, EC 6.2.1.3
   9-eicosenoic acid + ATP + CoA -> 9-eicosenoyl-CoA + AMP + PPi  (endoplasmic reticulum)
   Genes: ACSL4

13384. MAR02842, EC 2.3.1.7
   9-eicosenoyl-CoA + L-carnitine -> CoA + eicosenoylcarnitine(11)  (endoplasmic reticulum)
   Genes: CRAT

13385. (reversible), EC 2.3.1.7
   CoA + eicosenoylcarnitine(11) -> 9-eicosenoyl-CoA + L-carnitine  (endoplasmic reticulum)
   Genes: CRAT

13386. (reversible), EC 6.2.1.3
   9-eicosenoyl-CoA + AMP + PPi -> 9-eicosenoic acid + ATP + CoA  (endoplasmic reticulum)
   Genes: ACSL4

13387. MAR02969_EXP_2, EC 6.2.1.3
   9-eicosenoic acid + ATP + CoA -> 9-eicosenoyl-CoA + AMP + PPi  (endoplasmic reticulum)
   Genes: ACSBG1

13388. (reversible), EC 6.2.1.3
   9-eicosenoyl-CoA + AMP + PPi -> 9-eicosenoic acid + ATP + CoA  (endoplasmic reticulum)
   Genes: ACSBG1

13389. MAR02969_EXP_3, EC 6.2.1.3
   9-eicosenoic acid + ATP + CoA -> 9-eicosenoyl-CoA + AMP + PPi  (endoplasmic reticulum)
   Genes: ACSL3

13390. (reversible), EC 6.2.1.3
   9-eicosenoyl-CoA + AMP + PPi -> 9-eicosenoic acid + ATP + CoA  (endoplasmic reticulum)
   Genes: ACSL3

13391. MAR02969_EXP_4, EC 6.2.1.3
   9-eicosenoic acid + ATP + CoA -> 9-eicosenoyl-CoA + AMP + PPi  (endoplasmic reticulum)
   Genes: ACSBG2

13392. (reversible), EC 6.2.1.3
   9-eicosenoyl-CoA + AMP + PPi -> 9-eicosenoic acid + ATP + CoA  (endoplasmic reticulum)
   Genes: ACSBG2

13393. MAR02969_EXP_5, EC 6.2.1.3
   9-eicosenoic acid + ATP + CoA -> 9-eicosenoyl-CoA + AMP + PPi  (endoplasmic reticulum)
   Genes: SLC27A2

13394. (reversible), EC 6.2.1.3
   9-eicosenoyl-CoA + AMP + PPi -> 9-eicosenoic acid + ATP + CoA  (endoplasmic reticulum)
   Genes: SLC27A2

13395. MAR02969_EXP_6, EC 6.2.1.3
   9-eicosenoic acid + ATP + CoA -> 9-eicosenoyl-CoA + AMP + PPi  (endoplasmic reticulum)
   Genes: ACSL1

13396. (reversible), EC 6.2.1.3
   9-eicosenoyl-CoA + AMP + PPi -> 9-eicosenoic acid + ATP + CoA  (endoplasmic reticulum)
   Genes: ACSL1

13397. MAR02969_EXP_7, EC 6.2.1.3
   9-eicosenoic acid + ATP + CoA -> 9-eicosenoyl-CoA + AMP + PPi  (endoplasmic reticulum)
   Genes: ACSL6

13398. (reversible), EC 6.2.1.3
   9-eicosenoyl-CoA + AMP + PPi -> 9-eicosenoic acid + ATP + CoA  (endoplasmic reticulum)
   Genes: ACSL6

13399. MAR02969_EXP_8, EC 6.2.1.3
   9-eicosenoic acid + ATP + CoA -> 9-eicosenoyl-CoA + AMP + PPi  (endoplasmic reticulum)
   Genes: ACSL5

13400. (reversible), EC 6.2.1.3
   9-eicosenoyl-CoA + AMP + PPi -> 9-eicosenoic acid + ATP + CoA  (endoplasmic reticulum)
   Genes: ACSL5

13401. Acyl-CoA:cholesterol O-acyltransferase, EC 2.3.1.26
   9-eicosenoyl-CoA + cholesterol -> cholesterol-ester-9-eicose + CoA  (endoplasmic reticulum)
   Genes: SOAT2

13402. Steryl-ester acylhydrolase, EC 3.1.1.13
   cholesterol-ester-9-eicose + H2O -> 9-eicosenoic acid + cholesterol + H+  (endoplasmic reticulum)
   Genes: CEL

13403. Acyl-CoA:cholesterol O-acyltransferase, EC 2.3.1.26
   (8Z,11Z)-eicosadienoyl-CoA + cholesterol -> cholesterol-ester-8,11-eico + CoA  (endoplasmic reticulum)
   Genes: SOAT1

13404. Steryl-ester acylhydrolase, EC 3.1.1.13
   cholesterol-ester-8,11-eico + H2O -> 8,11-eicosadienoic acid + cholesterol + H+  (endoplasmic reticulum)
   Genes: LIPA

13405. (reversible), EC 6.2.1.3
   8,11-eicosadienoic acid + ATP + CoA -> (8Z,11Z)-eicosadienoyl-CoA + AMP + PPi  (endoplasmic reticulum)
   Genes: ACSL4

13406. MAR02846, EC 2.3.1.7
   (8Z,11Z)-eicosadienoyl-CoA + L-carnitine -> (8Z,11Z)-eicosadienoylcarnitine + CoA  (endoplasmic reticulum)
   Genes: CRAT

13407. (reversible), EC 2.3.1.7
   (8Z,11Z)-eicosadienoylcarnitine + CoA -> (8Z,11Z)-eicosadienoyl-CoA + L-carnitine  (endoplasmic reticulum)
   Genes: CRAT

13408. MAR02970_EXP_1, EC 6.2.1.3
   (8Z,11Z)-eicosadienoyl-CoA + AMP + PPi -> 8,11-eicosadienoic acid + ATP + CoA  (endoplasmic reticulum)
   Genes: ACSL4

13409. (reversible), EC 6.2.1.3
   8,11-eicosadienoic acid + ATP + CoA -> (8Z,11Z)-eicosadienoyl-CoA + AMP + PPi  (endoplasmic reticulum)
   Genes: ACSBG1

13410. MAR02970_EXP_2, EC 6.2.1.3
   (8Z,11Z)-eicosadienoyl-CoA + AMP + PPi -> 8,11-eicosadienoic acid + ATP + CoA  (endoplasmic reticulum)
   Genes: ACSBG1

13411. (reversible), EC 6.2.1.3
   8,11-eicosadienoic acid + ATP + CoA -> (8Z,11Z)-eicosadienoyl-CoA + AMP + PPi  (endoplasmic reticulum)
   Genes: ACSL3

13412. MAR02970_EXP_3, EC 6.2.1.3
   (8Z,11Z)-eicosadienoyl-CoA + AMP + PPi -> 8,11-eicosadienoic acid + ATP + CoA  (endoplasmic reticulum)
   Genes: ACSL3

13413. (reversible), EC 6.2.1.3
   8,11-eicosadienoic acid + ATP + CoA -> (8Z,11Z)-eicosadienoyl-CoA + AMP + PPi  (endoplasmic reticulum)
   Genes: ACSBG2

13414. MAR02970_EXP_4, EC 6.2.1.3
   (8Z,11Z)-eicosadienoyl-CoA + AMP + PPi -> 8,11-eicosadienoic acid + ATP + CoA  (endoplasmic reticulum)
   Genes: ACSBG2

13415. (reversible), EC 6.2.1.3
   8,11-eicosadienoic acid + ATP + CoA -> (8Z,11Z)-eicosadienoyl-CoA + AMP + PPi  (endoplasmic reticulum)
   Genes: SLC27A2

13416. MAR02970_EXP_5, EC 6.2.1.3
   (8Z,11Z)-eicosadienoyl-CoA + AMP + PPi -> 8,11-eicosadienoic acid + ATP + CoA  (endoplasmic reticulum)
   Genes: SLC27A2

13417. (reversible), EC 6.2.1.3
   8,11-eicosadienoic acid + ATP + CoA -> (8Z,11Z)-eicosadienoyl-CoA + AMP + PPi  (endoplasmic reticulum)
   Genes: ACSL1

13418. MAR02970_EXP_6, EC 6.2.1.3
   (8Z,11Z)-eicosadienoyl-CoA + AMP + PPi -> 8,11-eicosadienoic acid + ATP + CoA  (endoplasmic reticulum)
   Genes: ACSL1

13419. (reversible), EC 6.2.1.3
   8,11-eicosadienoic acid + ATP + CoA -> (8Z,11Z)-eicosadienoyl-CoA + AMP + PPi  (endoplasmic reticulum)
   Genes: ACSL6

13420. MAR02970_EXP_7, EC 6.2.1.3
   (8Z,11Z)-eicosadienoyl-CoA + AMP + PPi -> 8,11-eicosadienoic acid + ATP + CoA  (endoplasmic reticulum)
   Genes: ACSL6

13421. (reversible), EC 6.2.1.3
   8,11-eicosadienoic acid + ATP + CoA -> (8Z,11Z)-eicosadienoyl-CoA + AMP + PPi  (endoplasmic reticulum)
   Genes: ACSL5

13422. MAR02970_EXP_8, EC 6.2.1.3
   (8Z,11Z)-eicosadienoyl-CoA + AMP + PPi -> 8,11-eicosadienoic acid + ATP + CoA  (endoplasmic reticulum)
   Genes: ACSL5

13423. Acyl-CoA:cholesterol O-acyltransferase, EC 2.3.1.26
   (8Z,11Z)-eicosadienoyl-CoA + cholesterol -> cholesterol-ester-8,11-eico + CoA  (endoplasmic reticulum)
   Genes: SOAT2

13424. Steryl-ester acylhydrolase, EC 3.1.1.13
   cholesterol-ester-8,11-eico + H2O -> 8,11-eicosadienoic acid + cholesterol + H+  (endoplasmic reticulum)
   Genes: CEL

13425. Acyl-CoA:cholesterol O-acyltransferase, EC 2.3.1.26
   (5Z,8Z,11Z)-eicosatrienoyl-CoA + cholesterol -> cholesterol-ester-5,8,11-eico + CoA  (endoplasmic reticulum)
   Genes: SOAT1

13426. Steryl-ester acylhydrolase, EC 3.1.1.13
   cholesterol-ester-5,8,11-eico + H2O -> cholesterol + H+ + mead acid  (endoplasmic reticulum)
   Genes: LIPA

13427. Acyl-CoA:cholesterol O-acyltransferase, EC 2.3.1.26
   (5Z,8Z,11Z)-eicosatrienoyl-CoA + cholesterol -> cholesterol-ester-5,8,11-eico + CoA  (endoplasmic reticulum)
   Genes: SOAT2

13428. Steryl-ester acylhydrolase, EC 3.1.1.13
   cholesterol-ester-5,8,11-eico + H2O -> cholesterol + H+ + mead acid  (endoplasmic reticulum)
   Genes: CEL

13429. Acyl-CoA:cholesterol O-acyltransferase, EC 2.3.1.26
   cholesterol + heneicosanoyl-CoA -> cholesterol-ester-heneico + CoA  (endoplasmic reticulum)
   Genes: SOAT1

13430. Steryl-ester acylhydrolase, EC 3.1.1.13
   cholesterol-ester-heneico + H2O -> cholesterol + H+ + heneicosanoic acid  (endoplasmic reticulum)
   Genes: LIPA

13431. Acyl-CoA:cholesterol O-acyltransferase, EC 2.3.1.26
   cholesterol + heneicosanoyl-CoA -> cholesterol-ester-heneico + CoA  (endoplasmic reticulum)
   Genes: SOAT2

13432. Steryl-ester acylhydrolase, EC 3.1.1.13
   cholesterol-ester-heneico + H2O -> cholesterol + H+ + heneicosanoic acid  (endoplasmic reticulum)
   Genes: CEL

13433. Acyl-CoA:cholesterol O-acyltransferase, EC 2.3.1.26
   cholesterol + docosanoyl-CoA -> cholesterol-ester-docosa + CoA  (endoplasmic reticulum)
   Genes: SOAT1

13434. Steryl-ester acylhydrolase, EC 3.1.1.13
   cholesterol-ester-docosa + H2O -> behenic acid + cholesterol + H+  (endoplasmic reticulum)
   Genes: LIPA

13435. (reversible), EC 6.2.1.3
   ATP + behenic acid + CoA -> AMP + docosanoyl-CoA + PPi  (endoplasmic reticulum)
   Genes: ACSL4

13436. (reversible), EC 2.3.1.7
   docosanoyl-CoA + L-carnitine -> CoA + docosanoylcarnitine  (endoplasmic reticulum)
   Genes: CRAT

13437. MAR02852, EC 2.3.1.7
   CoA + docosanoylcarnitine -> docosanoyl-CoA + L-carnitine  (endoplasmic reticulum)
   Genes: CRAT

13438. MAR02973_EXP_1, EC 6.2.1.3
   AMP + docosanoyl-CoA + PPi -> ATP + behenic acid + CoA  (endoplasmic reticulum)
   Genes: ACSL4

13439. (reversible), EC 6.2.1.3
   ATP + behenic acid + CoA -> AMP + docosanoyl-CoA + PPi  (endoplasmic reticulum)
   Genes: ACSBG1

13440. MAR02973_EXP_2, EC 6.2.1.3
   AMP + docosanoyl-CoA + PPi -> ATP + behenic acid + CoA  (endoplasmic reticulum)
   Genes: ACSBG1

13441. (reversible), EC 6.2.1.3
   ATP + behenic acid + CoA -> AMP + docosanoyl-CoA + PPi  (endoplasmic reticulum)
   Genes: ACSL3

13442. MAR02973_EXP_3, EC 6.2.1.3
   AMP + docosanoyl-CoA + PPi -> ATP + behenic acid + CoA  (endoplasmic reticulum)
   Genes: ACSL3

13443. (reversible), EC 6.2.1.3
   ATP + behenic acid + CoA -> AMP + docosanoyl-CoA + PPi  (endoplasmic reticulum)
   Genes: ACSBG2

13444. MAR02973_EXP_4, EC 6.2.1.3
   AMP + docosanoyl-CoA + PPi -> ATP + behenic acid + CoA  (endoplasmic reticulum)
   Genes: ACSBG2

13445. (reversible), EC 6.2.1.3
   ATP + behenic acid + CoA -> AMP + docosanoyl-CoA + PPi  (endoplasmic reticulum)
   Genes: SLC27A2

13446. MAR02973_EXP_5, EC 6.2.1.3
   AMP + docosanoyl-CoA + PPi -> ATP + behenic acid + CoA  (endoplasmic reticulum)
   Genes: SLC27A2

13447. (reversible), EC 6.2.1.3
   ATP + behenic acid + CoA -> AMP + docosanoyl-CoA + PPi  (endoplasmic reticulum)
   Genes: ACSL1

13448. MAR02973_EXP_6, EC 6.2.1.3
   AMP + docosanoyl-CoA + PPi -> ATP + behenic acid + CoA  (endoplasmic reticulum)
   Genes: ACSL1

13449. (reversible), EC 6.2.1.3
   ATP + behenic acid + CoA -> AMP + docosanoyl-CoA + PPi  (endoplasmic reticulum)
   Genes: ACSL6

13450. MAR02973_EXP_7, EC 6.2.1.3
   AMP + docosanoyl-CoA + PPi -> ATP + behenic acid + CoA  (endoplasmic reticulum)
   Genes: ACSL6

13451. (reversible), EC 6.2.1.3
   ATP + behenic acid + CoA -> AMP + docosanoyl-CoA + PPi  (endoplasmic reticulum)
   Genes: ACSL5

13452. MAR02973_EXP_8, EC 6.2.1.3
   AMP + docosanoyl-CoA + PPi -> ATP + behenic acid + CoA  (endoplasmic reticulum)
   Genes: ACSL5

13453. Fatty Acid Omega Oxidation by Hydroxylases (C22->C22Dc), Endoplasmatic Reticulum
   behenic acid + 2 H+ + 3 NADPH + 3 O2 -> 4 H2O + 3 NADP+ + Docosanedioicacid  (endoplasmic reticulum)
   Genes: CYP4F2 and CYP4F3

13454. Fatty Acid Omega Oxidation (C22->W-Ohc22), Endoplasmatic Reticulum
   behenic acid + NADPH + O2 -> H2O + NADP+ + W-Hydroxydocosanoicacid  (endoplasmic reticulum)
   Genes: CYP4F2 and CYP4F3

13455. Acyl-CoA:cholesterol O-acyltransferase, EC 2.3.1.26
   cholesterol + docosanoyl-CoA -> cholesterol-ester-docosa + CoA  (endoplasmic reticulum)
   Genes: SOAT2

13456. Steryl-ester acylhydrolase, EC 3.1.1.13
   cholesterol-ester-docosa + H2O -> behenic acid + cholesterol + H+  (endoplasmic reticulum)
   Genes: CEL

13457. Acyl-CoA:cholesterol O-acyltransferase, EC 2.3.1.26
   (13Z)-docosenoyl-CoA + cholesterol -> cholesterol-ester-13-docose + CoA  (endoplasmic reticulum)
   Genes: SOAT1

13458. Steryl-ester acylhydrolase, EC 3.1.1.13
   cholesterol-ester-13-docose + H2O -> cholesterol + cis-erucic acid + H+  (endoplasmic reticulum)
   Genes: LIPA

13459. Acyl-CoA:cholesterol O-acyltransferase, EC 2.3.1.26
   (13Z)-docosenoyl-CoA + cholesterol -> cholesterol-ester-13-docose + CoA  (endoplasmic reticulum)
   Genes: SOAT2

13460. Steryl-ester acylhydrolase, EC 3.1.1.13
   cholesterol-ester-13-docose + H2O -> cholesterol + cis-erucic acid + H+  (endoplasmic reticulum)
   Genes: CEL

13461. Acyl-CoA:cholesterol O-acyltransferase, EC 2.3.1.26
   (11Z)-docosenoyl-CoA + cholesterol -> cholesterol-ester-11-docose + CoA  (endoplasmic reticulum)
   Genes: SOAT1

13462. Steryl-ester acylhydrolase, EC 3.1.1.13
   cholesterol-ester-11-docose + H2O -> cholesterol + cis-cetoleic acid + H+  (endoplasmic reticulum)
   Genes: LIPA

13463. Acyl-CoA:cholesterol O-acyltransferase, EC 2.3.1.26
   (11Z)-docosenoyl-CoA + cholesterol -> cholesterol-ester-11-docose + CoA  (endoplasmic reticulum)
   Genes: SOAT2

13464. Steryl-ester acylhydrolase, EC 3.1.1.13
   cholesterol-ester-11-docose + H2O -> cholesterol + cis-cetoleic acid + H+  (endoplasmic reticulum)
   Genes: CEL

13465. Acyl-CoA:cholesterol O-acyltransferase, EC 2.3.1.26
   cholesterol + tricosanoyl-CoA -> cholesterol-ester-trico + CoA  (endoplasmic reticulum)
   Genes: SOAT1

13466. Steryl-ester acylhydrolase, EC 3.1.1.13
   cholesterol-ester-trico + H2O -> cholesterol + H+ + tricosanoic acid  (endoplasmic reticulum)
   Genes: LIPA

13467. Acyl-CoA:cholesterol O-acyltransferase, EC 2.3.1.26
   cholesterol + tricosanoyl-CoA -> cholesterol-ester-trico + CoA  (endoplasmic reticulum)
   Genes: SOAT2

13468. Steryl-ester acylhydrolase, EC 3.1.1.13
   cholesterol-ester-trico + H2O -> cholesterol + H+ + tricosanoic acid  (endoplasmic reticulum)
   Genes: CEL

13469. Acyl-CoA:cholesterol O-acyltransferase, EC 2.3.1.26
   cholesterol + tetracosanoyl-CoA -> cholesterol-ester-tetraco + CoA  (endoplasmic reticulum)
   Genes: SOAT1

13470. Steryl-ester acylhydrolase, EC 3.1.1.13
   cholesterol-ester-tetraco + H2O -> cholesterol + H+ + lignocerate  (endoplasmic reticulum)
   Genes: LIPA

13471. Acyl-CoA:cholesterol O-acyltransferase, EC 2.3.1.26
   cholesterol + tetracosanoyl-CoA -> cholesterol-ester-tetraco + CoA  (endoplasmic reticulum)
   Genes: SOAT2

13472. Steryl-ester acylhydrolase, EC 3.1.1.13
   cholesterol-ester-tetraco + H2O -> cholesterol + H+ + lignocerate  (endoplasmic reticulum)
   Genes: CEL

13473. Acyl-CoA:cholesterol O-acyltransferase, EC 2.3.1.26
   (15Z)-tetracosenoyl-CoA + cholesterol -> cholesterol-ester-15-tetra + CoA  (endoplasmic reticulum)
   Genes: SOAT1

13474. Steryl-ester acylhydrolase, EC 3.1.1.13
   cholesterol-ester-15-tetra + H2O -> cholesterol + H+ + nervonic acid  (endoplasmic reticulum)
   Genes: LIPA

13475. Acyl-CoA:cholesterol O-acyltransferase, EC 2.3.1.26
   (15Z)-tetracosenoyl-CoA + cholesterol -> cholesterol-ester-15-tetra + CoA  (endoplasmic reticulum)
   Genes: SOAT2

13476. Steryl-ester acylhydrolase, EC 3.1.1.13
   cholesterol-ester-15-tetra + H2O -> cholesterol + H+ + nervonic acid  (endoplasmic reticulum)
   Genes: CEL

13477. Acyl-CoA:cholesterol O-acyltransferase, EC 2.3.1.26
   cholesterol + hexacosanoyl-CoA -> cholesterol-ester-hexacosa + CoA  (endoplasmic reticulum)
   Genes: SOAT1

13478. Steryl-ester acylhydrolase, EC 3.1.1.13
   cholesterol-ester-hexacosa + H2O -> cerotic acid + cholesterol + H+  (endoplasmic reticulum)
   Genes: LIPA

13479. (reversible), EC 6.2.1.3
   ATP + cerotic acid + CoA -> AMP + hexacosanoyl-CoA + PPi  (endoplasmic reticulum)
   Genes: ACSL4

13480. (reversible), EC 2.3.1.7
   hexacosanoyl-CoA + L-carnitine -> CoA + hexacosanoylcarnitine  (endoplasmic reticulum)
   Genes: CRAT

13481. MAR02917, EC 2.3.1.7
   CoA + hexacosanoylcarnitine -> hexacosanoyl-CoA + L-carnitine  (endoplasmic reticulum)
   Genes: CRAT

13482. MAR02979_EXP_1, EC 6.2.1.3
   AMP + hexacosanoyl-CoA + PPi -> ATP + cerotic acid + CoA  (endoplasmic reticulum)
   Genes: ACSL4